Fatty Acid Degradation in Francisella tularensis subsp. novicida
Subsystem of 264.27 (emmamglass/PATHGENN), a genome-scale metabolic model of Francisella tularensis subsp. novicida. It holds 9 reactions and 6 genes.
The model file names no subsystems; reactions are grouped by the subsystem or pathway that their identifiers have in BiGG, VMH, KEGG or MetaCyc, so a group may be only a fragment of its pathway.
Gene identifiers with a prefix, such as efa:EF0111, appear to be sequence matches in KEGG and can belong to other species.

- 1-Alcohol + NAD ⇌ RCHO + NADH + H+ in the cytosol. primary_alcohol:NAD+ oxidoreductase (EC 1.1.1.1, 1.1.1.71), encoded by efa:EF0111 or ftn:FTN_0409.
- H2O + NAD + RCHO ⇌ Fatty acid + NADH + 2 H+ in the cytosol. Aldehyde:NAD+ oxidoreductase (EC 1.2.1.3, 1.2.1.5), encoded by ftn:FTN_0963.
- FAD + Butyryl-CoA ⇌ Crotonyl-CoA + FADH2 in the cytosol. Butanoyl-CoA:oxygen 2-oxidoreductase (EC 1.3.3.6, 1.3.8.1, 1.3.99.-), encoded by ftn:FTN_1437.
- Crotonyl-CoA + H2O ⇌ (S)-3-Hydroxybutyryl-CoA in the cytosol. Probable Enoyl-Coa Hydratase/Isomerase (EC 4.2.1.-, 4.2.1.17, 4.2.1.55), encoded by dex:HWD60_13890.
- NAD + (S)-3-Hydroxybutyryl-CoA ⇌ Acetoacetyl-CoA + NADH + H+ in the cytosol. Long-Chain-3-Hydroxyacyl-Coa Dehydrogenase (EC 1.1.1.211, 1.1.1.35), encoded by ftn:FTN_1438.
- FAD + H+ + Glutaryl-CoA ⇌ CO2 + Crotonyl-CoA + FADH2 in the cytosol. Glutaryl-CoA:(acceptor) 2,3-oxidoreductase (decarboxylating) (EC 1.3.99.7), no gene assigned.
- FADH2 + (2E)-Dodecenoyl-CoA → FAD + Lauroyl-CoA in the cytosol. Lauroyl-CoA:(acceptor) 2,3-oxidoreductase (EC 1.3.3.6, 1.3.99.-, 1.3.99.13), encoded by ftn:FTN_1437.
- FADH2 + (2E)-Octenoyl-CoA → FAD + Octanoyl-CoA in the cytosol. Octanoyl-CoA:oxygen 2-oxidoreductase (EC 1.3.3.6, 1.3.99.-, 1.3.99.13), encoded by ftn:FTN_1437.
- FADH2 + (2E)-Decenoyl-CoA → FAD + Decanoyl-CoA in the cytosol. Decanoyl-CoA:(acceptor) 2,3-oxidoreductase (EC 1.3.3.6, 1.3.99.-, 1.3.99.13), encoded by ftn:FTN_1437.

Genes: dex:HWD60_13890, ftn:FTN_1438, efa:EF0111, ftn:FTN_0409, ftn:FTN_1437, ftn:FTN_0963